One subsystem of Mergem of draft translated to metanetx (mergem v1.1.0) (natJimenez/eukaryo_methods), a genome-scale metabolic model of an organism or community that the file does not name: 6 reactions and 820 genes (part 2 of 3).
The model file names no subsystems; reactions are grouped by the subsystem or pathway that their identifiers have in BiGG, VMH, KEGG or MetaCyc, so a group may be only a fragment of its pathway.

reaction | equation | compartment | EC | gene rule | PMID
(continued) gp_EGW__ONE____FOUR____THREE____TWO____NINE______FOUR____SIX______ONE__ or gp_EGW__ZERO____FOUR____THREE____FOUR____THREE______FOUR____SIX______ONE__ or gp_EGW__ONE____ZERO____SEVEN____ONE____EIGHT______FOUR____SIX______ONE__ or gp_EGV__NINE____FIVE____EIGHT____THREE____NINE______FOUR____SIX______ONE__ or gp_EGW__ONE____TWO____SEVEN____TWO____THREE______FOUR____SIX______ONE__ or gp_EGW__ZERO____THREE____ZERO____THREE____ONE______FOUR____SIX______ONE__ or gp_EGV__NINE____THREE____TWO____SEVEN____EIGHT______FOUR____SIX______ONE__ or gp_EGV__NINE____ONE____ONE____FIVE____ZERO______FOUR____SIX______ONE__ or gp_EGW__ONE____FOUR____ONE____SEVEN____ZERO______FOUR____SIX______ONE__ or gp_EGW__ZERO____EIGHT____ZERO____FOUR____FOUR______FOUR____SIX______ONE__ or gp_EGW__ZERO____FIVE____SEVEN____TWO____SEVEN______FOUR____SIX______ONE__ or gp_EGW__ONE____THREE____ONE____ZERO____SIX______FOUR____SIX______ONE__ or gp_EGV__NINE____FOUR____SEVEN____NINE____ONE______FOUR____SIX______ONE__ or gp_EGW__ONE____TWO____THREE____EIGHT____FOUR______FOUR____SIX______ONE__ or gp_EGV__NINE____FIVE____TWO____NINE____SEVEN______FOUR____SIX______ONE__ or gp_EGW__ZERO____NINE____TWO____SEVEN____ZERO______FOUR____SIX______ONE__ or gp_EGW__ZERO____TWO____FOUR____THREE____FOUR______FOUR____SIX______ONE__ or gp_EGW__ZERO____SIX____NINE____FOUR____ZERO______FOUR____SIX______ONE__ or gp_EGW__ZERO____EIGHT____ZERO____THREE____SEVEN______FOUR____SIX______ONE__ or gp_EGW__ZERO____THREE____SEVEN____ZERO____SEVEN______FOUR____SIX______ONE__ or gp_EGV__NINE____THREE____THREE____FIVE____THREE______FOUR____SIX______ONE__ or gp_EGW__ZERO____THREE____ZERO____ZERO____THREE______FOUR____SIX______ONE__ or gp_EGV__NINE____SIX____FIVE____SIX____ONE______FOUR____SIX______ONE__ or gp_EGW__ZERO____THREE____SIX____FOUR____ONE______FOUR____SIX______ONE__ or gp_EGW__ONE____THREE____FIVE____ONE____THREE______FOUR____SIX______ONE__ or gp_EGW__ZERO____FIVE____SIX____THREE____NINE______FOUR____SIX______ONE__ or gp_EGV__NINE____NINE____SIX____TWO____TWO______FOUR____SIX______ONE__ or gp_EGW__ZERO____FIVE____EIGHT____ZERO____TWO______FOUR____SIX______ONE__ or gp_EGV__NINE____TWO____ZERO____ZERO____FOUR______FOUR____SIX______ONE__ or gp_EGW__ZERO____EIGHT____FOUR____THREE____FOUR______FOUR____SIX______ONE__ or gp_EGV__NINE____NINE____ZERO____EIGHT____TWO______FOUR____SIX______ONE__ or gp_EGW__ZERO____FOUR____SIX____TWO____EIGHT______FOUR____SIX______ONE__ or gp_EGV__NINE____FIVE____ZERO____ZERO____SIX______FOUR____SIX______ONE__ or gp_EGV__NINE____ONE____EIGHT____TWO____SEVEN______FOUR____SIX______ONE__ or gp_EGV__NINE____FIVE____ZERO____EIGHT____THREE______FOUR____SIX______ONE__ or gp_EGW__ZERO____ONE____SEVEN____FIVE____NINE______FOUR____SIX______ONE__ or gp_EGV__NINE____FIVE____NINE____ONE____EIGHT______FOUR____SIX______ONE__ or gp_EGW__ONE____ZERO____EIGHT____FIVE____EIGHT______FOUR____SIX______ONE__ or gp_EGW__ZERO____FIVE____THREE____FOUR____ONE______FOUR____SIX______ONE__ or gp_EGW__ZERO____SEVEN____TWO____EIGHT____ONE______FOUR____SIX______ONE__ or gp_EGW__ONE____ONE____TWO____ZERO____ZERO______FOUR____SIX______ONE__ or gp_EGV__NINE____SIX____ONE____SEVEN____EIGHT______FOUR____SIX______ONE__ or gp_EGW__ONE____ZERO____ONE____EIGHT____TWO______FOUR____SIX______ONE__ or gp_EGV__NINE____THREE____TWO____ZERO____SIX______FOUR____SIX______ONE__ or gp_EGV__NINE____NINE____EIGHT____FIVE____EIGHT______FOUR____SIX______ONE__ or gp_EGW__ZERO____NINE____EIGHT____EIGHT____THREE______FOUR____SIX______ONE__ or gp_EGW__ONE____TWO____NINE____ONE____FOUR______FOUR____SIX______ONE__ or gp_EGV__NINE____FIVE____EIGHT____THREE____ONE______FOUR____SIX______ONE__ or gp_EGW__ZERO____TWO____FOUR____THREE____ONE______FOUR____SIX______ONE__ or gp_EGV__NINE____SIX____FIVE____EIGHT____THREE______FOUR____SIX______ONE__ or gp_EGV__NINE____THREE____FOUR____FOUR____THREE______FOUR____SIX______ONE__ or gp_EGV__NINE____SEVEN____TWO____NINE____NINE______FOUR____SIX______ONE__ or gp_EGW__ZERO____THREE____THREE____SIX____FOUR______FOUR____SIX______ONE__ or gp_EGW__ZERO____ZERO____TWO____ONE____ONE______FOUR____SIX______ONE__ or gp_EGW__ZERO____FIVE____THREE____FOUR____THREE______FOUR____SIX______ONE__ or gp_EGW__ONE____FIVE____THREE____SEVEN____ONE______FOUR____SIX______ONE__ or gp_EGW__ZERO____ZERO____FIVE____SEVEN____ONE______FOUR____SIX______ONE__ or gp_EGW__ZERO____SIX____ONE____NINE____ZERO______FOUR____SIX______ONE__ or gp_EGW__ZERO____ZERO____TWO____TWO____ZERO______FOUR____SIX______ONE__ or gp_EGV__NINE____FIVE____TWO____NINE____EIGHT______FOUR____SIX______ONE__ or gp_EGV__NINE____SEVEN____FOUR____TWO____NINE______FOUR____SIX______ONE__ or gp_EGV__NINE____SEVEN____THREE____NINE____SEVEN______FOUR____SIX______ONE__ or gp_EGW__ZERO____SIX____FOUR____ONE____SEVEN______FOUR____SIX______ONE__ or gp_EGW__ONE____TWO____FIVE____TWO____TWO______FOUR____SIX______ONE__ or gp_EGW__ONE____ZERO____THREE____FOUR____THREE______FOUR____SIX______ONE__ or gp_EGW__ONE____FOUR____SEVEN____EIGHT____NINE______FOUR____SIX______ONE__ or gp_EGV__NINE____FOUR____NINE____THREE____FOUR______FOUR____SIX______ONE__ or gp_EGV__NINE____ONE____THREE____EIGHT____FOUR______FOUR____SIX______ONE__ or gp_EGW__ZERO____ONE____TWO____ZERO____TWO______FOUR____SIX______ONE__ or gp_EGW__ZERO____TWO____ONE____SEVEN____TWO______FOUR____SIX______ONE__ or gp_EGV__NINE____NINE____THREE____EIGHT____SEVEN______FOUR____SIX______ONE__ or gp_EGV__NINE____NINE____SEVEN____TWO____NINE______FOUR____SIX______ONE__ or gp_EGW__ONE____TWO____SIX____EIGHT____EIGHT______FOUR____SIX______ONE__ or gp_EGW__ZERO____THREE____ZERO____SIX____TWO______FOUR____SIX______ONE__ or gp_EGV__NINE____SEVEN____TWO____FOUR____NINE______FOUR____SIX______ONE__ or gp_EGW__ONE____ZERO____SEVEN____ONE____ZERO______FOUR____SIX______ONE__ or gp_EGW__ZERO____SIX____SEVEN____NINE____ZERO______FOUR____SIX______ONE__ or gp_EGV__NINE____ONE____NINE____ONE____FOUR______FOUR____SIX______ONE__ or gp_EGV__NINE____SIX____NINE____FOUR____FOUR______FOUR____SIX______ONE__ or gp_EGV__NINE____EIGHT____FOUR____THREE____ONE______FOUR____SIX______ONE__ or gp_EGV__NINE____SEVEN____SEVEN____SIX____TWO______FOUR____SIX______ONE__ or gp_EGW__ONE____ONE____ONE____ONE____SEVEN______FOUR____SIX______ONE__ or gp_EGW__ZERO____ZERO____EIGHT____ONE____TWO______FOUR____SIX______ONE__ or gp_EGV__NINE____ONE____THREE____THREE____FIVE______FOUR____SIX______ONE__ or gp_EGV__NINE____SEVEN____TWO____EIGHT____NINE______FOUR____SIX______ONE__ or gp_EGW__ZERO____SEVEN____FIVE____TWO____SEVEN______FOUR____SIX______ONE__ or gp_EGV__NINE____FOUR____EIGHT____NINE____TWO______FOUR____SIX______ONE__ or gp_EGW__ZERO____TWO____SEVEN____FOUR____SIX______FOUR____SIX______ONE__ or gp_EGV__NINE____NINE____SIX____NINE____FIVE______FOUR____SIX______ONE__ or gp_EGW__ONE____THREE____ZERO____FOUR____SIX______FOUR____SIX______ONE__ or gp_EGW__ZERO____SIX____EIGHT____FOUR____TWO______FOUR____SIX______ONE__ or gp_EGW__ZERO____SIX____THREE____EIGHT____THREE______FOUR____SIX______ONE__ or gp_EGW__ZERO____FIVE____SIX____NINE____ONE______FOUR____SIX______ONE__ or gp_EGW__ZERO____THREE____ONE____THREE____FIVE______FOUR____SIX______ONE__ or gp_EGV__NINE____ONE____NINE____SEVEN____FIVE______FOUR____SIX______ONE__ or gp_EGV__NINE____FOUR____EIGHT____EIGHT____EIGHT______FOUR____SIX______ONE__ or gp_EGV__NINE____TWO____THREE____EIGHT____FOUR______FOUR____SIX______ONE__ or gp_EGV__NINE____THREE____EIGHT____EIGHT____TWO______FOUR____SIX______ONE__ or gp_EGW__ZERO____TWO____ONE____TWO____THREE______FOUR____SIX______ONE__ or gp_EGV__NINE____SEVEN____TWO____TWO____NINE______FOUR____SIX______ONE__ or gp_EGW__ONE____ONE____ZERO____EIGHT____THREE______FOUR____SIX______ONE__ or gp_EGW__ZERO____SEVEN____SIX____FOUR____SIX______FOUR____SIX______ONE__ or gp_EGW__ONE____ONE____ZERO____FOUR____SEVEN______FOUR____SIX______ONE__ or gp_EGV__NINE____FOUR____SIX____NINE____TWO______FOUR____SIX______ONE__ or gp_EGW__ZERO____THREE____FIVE____NINE____SEVEN______FOUR____SIX______ONE__ or gp_EGW__ZERO____FIVE____SEVEN____NINE____SEVEN______FOUR____SIX______ONE__ or gp_EGW__ZERO____NINE____FOUR____THREE____SIX______FOUR____SIX______ONE__ or gp_EGW__ONE____ONE____EIGHT____TWO____ONE______FOUR____SIX______ONE__ or gp_EGV__NINE____TWO____NINE____EIGHT____TWO______FOUR____SIX______ONE__ or gp_EGV__NINE____EIGHT____FIVE____TWO____EIGHT______FOUR____SIX______ONE__ or gp_EGV__NINE____NINE____FIVE____EIGHT____NINE______FOUR____SIX______ONE__ or gp_EGW__ONE____TWO____THREE____TWO____ZERO______FOUR____SIX______ONE__ or gp_EGV__NINE____NINE____TWO____FIVE____FIVE______FOUR____SIX______ONE__ or gp_EGW__ZERO____THREE____ONE____FOUR____SIX______FOUR____SIX______ONE__ or gp_EGW__ZERO____SIX____EIGHT____SEVEN____ZERO______FOUR____SIX______ONE__ or gp_EGV__NINE____FIVE____FIVE____NINE____ZERO______FOUR____SIX______ONE__ or gp_EGV__NINE____SIX____EIGHT____SEVEN____FOUR______FOUR____SIX______ONE__ or gp_EGW__ONE____TWO____SIX____FIVE____FOUR______FOUR____SIX______ONE__ or gp_EGW__ZERO____NINE____SEVEN____FIVE____ZERO______FOUR____SIX______ONE__ or gp_EGW__ZERO____SEVEN____ONE____EIGHT____THREE______FOUR____SIX______ONE__ or gp_EGW__ZERO____NINE____SEVEN____FOUR____NINE______FOUR____SIX______ONE__ or gp_EGV__NINE____FOUR____SIX____THREE____ONE______FOUR____SIX______ONE__ or gp_EGW__ZERO____ZERO____NINE____THREE____FOUR______FOUR____SIX______ONE__ or gp_EGW__ZERO____ZERO____ONE____FOUR____SIX______FOUR____SIX______ONE__ or gp_EGV__NINE____TWO____THREE____FOUR____FOUR______FOUR____SIX______ONE__ or gp_EGW__ZERO____SEVEN____ONE____ZERO____ZERO______FOUR____SIX______ONE__ or gp_EGV__NINE____EIGHT____NINE____ZERO____SEVEN______FOUR____SIX______ONE__ or gp_EGW__ONE____FOUR____SEVEN____ONE____TWO______FOUR____SIX______ONE__ or gp_EGV__NINE____FOUR____EIGHT____FIVE____EIGHT______FOUR____SIX______ONE__ or gp_EGV__NINE____ONE____TWO____FIVE____EIGHT______FOUR____SIX______ONE__ or gp_EGV__NINE____SIX____NINE____TWO____ZERO______FOUR____SIX______ONE__ or gp_EGW__ZERO____TWO____NINE____ZERO____FOUR______FOUR____SIX______ONE__ or gp_EGV__NINE____FOUR____FOUR____THREE____SEVEN______FOUR____SIX______ONE__ or gp_EGW__ZERO____NINE____ZERO____NINE____ZERO______FOUR____SIX______ONE__ or gp_EGV__NINE____NINE____ZERO____EIGHT____FIVE______FOUR____SIX______ONE__ or gp_EGW__ZERO____ONE____FOUR____THREE____FOUR______FOUR____SIX______ONE__ or gp_EGW__ONE____TWO____ZERO____FIVE____FIVE______FOUR____SIX______ONE__ or gp_EGW__ONE____ONE____FIVE____SEVEN____FIVE______FOUR____SIX______ONE__ or gp_EGW__ONE____ZERO____SEVEN____SIX____FOUR______FOUR____SIX______ONE__ or gp_EGV__NINE____SEVEN____FOUR____NINE____SEVEN______FOUR____SIX______ONE__ or gp_EGW__ONE____TWO____THREE____EIGHT____TWO______FOUR____SIX______ONE__ or gp_EGV__NINE____SEVEN____FOUR____ZERO____ONE______FOUR____SIX______ONE__ or gp_EGW__ZERO____FOUR____EIGHT____FIVE____ZERO______FOUR____SIX______ONE__ or gp_EGV__NINE____FIVE____ZERO____ONE____FIVE______FOUR____SIX______ONE__ or gp_EGW__ZERO____NINE____ONE____ONE____ZERO______FOUR____SIX______ONE__ or gp_EGV__NINE____SEVEN____FOUR____TWO____SIX______FOUR____SIX______ONE__ or gp_EGV__NINE____NINE____THREE____FOUR____EIGHT______FOUR____SIX______ONE__ or gp_EGW__ZERO____SIX____EIGHT____SEVEN____FOUR______FOUR____SIX______ONE__ or gp_EGW__ZERO____EIGHT____SEVEN____FIVE____TWO______FOUR____SIX______ONE__ or gp_EGW__ONE____THREE____FIVE____TWO____EIGHT______FOUR____SIX______ONE__ or gp_EGW__ZERO____ONE____ONE____EIGHT____SIX______FOUR____SIX______ONE__ or gp_EGV__NINE____THREE____ONE____FIVE____FOUR______FOUR____SIX______ONE__ or gp_EGW__ZERO____ZERO____SIX____EIGHT____THREE______FOUR____SIX______ONE__ or gp_EGV__NINE____THREE____TWO____FOUR____FOUR______FOUR____SIX______ONE__ or gp_EGW__ZERO____THREE____FIVE____TWO____NINE______FOUR____SIX______ONE__ or gp_EGW__ONE____FOUR____TWO____ONE____NINE______FOUR____SIX______ONE__ or gp_EGW__ZERO____FIVE____SIX____ONE____NINE______FOUR____SIX______ONE__ or gp_EGW__ONE____TWO____NINE____NINE____TWO______FOUR____SIX______ONE__ or gp_EGW__ZERO____THREE____ONE____NINE____THREE______FOUR____SIX______ONE__ or gp_EGV__NINE____NINE____THREE____ONE____SIX______FOUR____SIX______ONE__ or gp_EGW__ONE____ZERO____FOUR____ONE____FOUR______FOUR____SIX______ONE__ or gp_EGW__ZERO____SIX____NINE____ZERO____FIVE______FOUR____SIX______ONE__ or gp_EGV__NINE____FIVE____SIX____SIX____NINE______FOUR____SIX______ONE__ or gp_EGW__ONE____FIVE____ZERO____FIVE____SEVEN______FOUR____SIX______ONE__ or gp_EGW__ZERO____ZERO____TWO____FIVE____SEVEN______FOUR____SIX______ONE__ or gp_EGW__ONE____TWO____TWO____EIGHT____TWO______FOUR____SIX______ONE__ or gp_EGV__NINE____FOUR____SIX____ONE____THREE______FOUR____SIX______ONE__ or gp_EGW__ONE____FOUR____ZERO____ONE____ZERO______FOUR____SIX______ONE__ or gp_EGW__ZERO____FOUR____EIGHT____FIVE____THREE______FOUR____SIX______ONE__ or gp_EGW__ONE____TWO____NINE____ONE____FIVE______FOUR____SIX______ONE__ or gp_EGV__NINE____SIX____FOUR____SIX____FIVE______FOUR____SIX______ONE__ or gp_EGV__NINE____FOUR____EIGHT____EIGHT____FIVE______FOUR____SIX______ONE__ or gp_EGW__ONE____FIVE____TWO____NINE____SIX______FOUR____SIX______ONE__ or gp_EGV__NINE____EIGHT____EIGHT____SIX____NINE______FOUR____SIX______ONE__ or gp_EGW__ZERO____NINE____TWO____TWO____EIGHT______FOUR____SIX______ONE__ or gp_EGV__NINE____EIGHT____SIX____TWO____EIGHT______FOUR____SIX______ONE__ or gp_EGV__NINE____EIGHT____ONE____SIX____THREE______FOUR____SIX______ONE__ or gp_EGW__ZERO____SIX____THREE____EIGHT____TWO______FOUR____SIX______ONE__ or gp_EGV__NINE____ONE____EIGHT____EIGHT____THREE______FOUR____SIX______ONE__ or gp_EGW__ZERO____EIGHT____TWO____SEVEN____FIVE______FOUR____SIX______ONE__ or gp_EGV__NINE____NINE____FOUR____THREE____FOUR______FOUR____SIX______ONE__ or gp_EGV__NINE____SEVEN____NINE____TWO____EIGHT______FOUR____SIX______ONE__ or gp_EGV__NINE____THREE____TWO____TWO____NINE______FOUR____SIX______ONE__ or gp_EGW__ZERO____ONE____TWO____TWO____SEVEN______FOUR____SIX______ONE__ or gp_EGW__ZERO____ONE____FIVE____ZERO____TWO______FOUR____SIX______ONE__ or gp_EGW__ZERO____EIGHT____ONE____NINE____SEVEN______FOUR____SIX______ONE__ or gp_EGW__ONE____TWO____SIX____EIGHT____ZERO______FOUR____SIX______ONE__ or gp_EGW__ZERO____FOUR____TWO____ONE____FOUR______FOUR____SIX______ONE__ or gp_EGW__ZERO____EIGHT____SIX____THREE____ONE______FOUR____SIX______ONE__ or gp_EGW__ZERO____SEVEN____FIVE____SIX____ZERO______FOUR____SIX______ONE__ or gp_EGW__ONE____THREE____FIVE____NINE____ZERO______FOUR____SIX______ONE__ or gp_EGV__NINE____THREE____FOUR____ZERO____ONE______FOUR____SIX______ONE__ or gp_EGW__ONE____ONE____ONE____THREE____FOUR______FOUR____SIX______ONE__ or gp_EGW__ZERO____NINE____FIVE____ONE____FOUR______FOUR____SIX______ONE__ or gp_EGW__ONE____FIVE____THREE____ZERO____NINE______FOUR____SIX______ONE__ or gp_EGV__NINE____NINE____NINE____ONE____SIX______FOUR____SIX______ONE__ or gp_EGW__ZERO____EIGHT____EIGHT____THREE____SIX______FOUR____SIX______ONE__ or gp_EGW__ONE____ZERO____ZERO____SEVEN____FOUR______FOUR____SIX______ONE__ or gp_EGW__ZERO____ZERO____THREE____THREE____NINE______FOUR____SIX______ONE__ or gp_EGW__ONE____FOUR____SIX____ZERO____SIX______FOUR____SIX______ONE__ or gp_EGV__NINE____FIVE____TWO____SEVEN____ONE______FOUR____SIX______ONE__ or gp_EGW__ONE____TWO____FIVE____ONE____FOUR______FOUR____SIX______ONE__ or gp_EGV__NINE____NINE____ONE____SEVEN____FOUR______FOUR____SIX______ONE__ or gp_EGW__ONE____THREE____FOUR____FOUR____TWO______FOUR____SIX______ONE__ or gp_EGV__NINE____FOUR____THREE____NINE____ONE______FOUR____SIX______ONE__ or gp_EGW__ONE____ZERO____SIX____ONE____NINE______FOUR____SIX______ONE__ or gp_EGW__ONE____ZERO____FOUR____FIVE____NINE______FOUR____SIX______ONE__ or gp_EGW__ZERO____FIVE____FOUR____NINE____FOUR______FOUR____SIX______ONE__ or gp_EGV__NINE____NINE____SEVEN____ZERO____EIGHT______FOUR____SIX______ONE__ or gp_EGW__ZERO____EIGHT____NINE____ONE____THREE______FOUR____SIX______ONE__ or gp_EGW__ZERO____ONE____ZERO____SIX____EIGHT______FOUR____SIX______ONE__ or gp_EGW__ZERO____FOUR____NINE____TWO____EIGHT______FOUR____SIX______ONE__ or gp_EGV__NINE____EIGHT____EIGHT____SIX____TWO______FOUR____SIX______ONE__ or gp_EGV__NINE____SIX____THREE____THREE____ZERO______FOUR____SIX______ONE__ or gp_EGV__NINE____THREE____EIGHT____ONE____NINE______FOUR____SIX______ONE__ or gp_EGW__ZERO____EIGHT____FIVE____THREE____SEVEN______FOUR____SIX______ONE__ or gp_EGW__ONE____ONE____ONE____SIX____SIX______FOUR____SIX______ONE__ or gp_EGW__ONE____FOUR____FIVE____SEVEN____ZERO______FOUR____SIX______ONE__ or gp_EGW__ZERO____SEVEN____FIVE____FIVE____ZERO______FOUR____SIX______ONE__ or gp_EGW__ZERO____EIGHT____FOUR____EIGHT____ZERO______FOUR____SIX______ONE__ or gp_EGW__ZERO____ONE____FOUR____THREE____FIVE______FOUR____SIX______ONE__ or gp_EGV__NINE____TWO____THREE____EIGHT____FIVE______FOUR____SIX______ONE__ or gp_EGW__ZERO____NINE____TWO____SEVEN____NINE______FOUR____SIX______ONE__ or gp_EGW__ZERO____TWO____ONE____NINE____FIVE______FOUR____SIX______ONE__ or gp_EGW__ZERO____NINE____FOUR____SIX____SIX______FOUR____SIX______ONE__ or gp_EGW__ZERO____THREE____FOUR____FOUR____ZERO______FOUR____SIX______ONE__ or gp_EGV__NINE____FIVE____TWO____SEVEN____EIGHT______FOUR____SIX______ONE__ or gp_EGW__ONE____THREE____SIX____NINE____ZERO______FOUR____SIX______ONE__ or gp_EGV__NINE____TWO____ONE____ZERO____FOUR______FOUR____SIX______ONE__ or gp_EGV__NINE____THREE____TWO____FOUR____ZERO______FOUR____SIX______ONE__ or gp_EGW__ZERO____FOUR____TWO____SEVEN____ZERO______FOUR____SIX______ONE__ or gp_EGW__ZERO____ZERO____SEVEN____ONE____TWO______FOUR____SIX______ONE__ or gp_EGW__ZERO____FOUR____SEVEN____FIVE____FOUR______FOUR____SIX______ONE__ or gp_EGW__ONE____ZERO____TWO____SIX____NINE______FOUR____SIX______ONE__ or gp_EGW__ONE____ONE____FOUR____THREE____NINE______FOUR____SIX______ONE__ or gp_EGV__NINE____SIX____SIX____THREE____EIGHT______FOUR____SIX______ONE__ or gp_EGW__ZERO____THREE____THREE____SEVEN____ZERO______FOUR____SIX______ONE__ or gp_EGV__NINE____EIGHT____SIX____TWO____FOUR______FOUR____SIX______ONE__ or gp_EGV__NINE____THREE____ONE____ZERO____FIVE______FOUR____SIX______ONE__ or gp_EGV__NINE____THREE____TWO____EIGHT____ONE______FOUR____SIX______ONE__ or gp_EGV__NINE____EIGHT____SIX____TWO____SEVEN______FOUR____SIX______ONE__ or gp_EGV__NINE____SIX____FIVE____EIGHT____ONE______FOUR____SIX______ONE__ or gp_EGW__ZERO____FIVE____SIX____THREE____THREE______FOUR____SIX______ONE__ or gp_EGV__NINE____SIX____SIX____FIVE____ZERO______FOUR____SIX______ONE__ or gp_EGW__ZERO____TWO____SIX____SIX____NINE______FOUR____SIX______ONE__ or gp_EGW__ONE____ONE____ONE____NINE____NINE______FOUR____SIX______ONE__ or gp_EGV__NINE____SEVEN____THREE____FIVE____SIX______FOUR____SIX______ONE__ or gp_EGW__ONE____FOUR____FIVE____SIX____ZERO______FOUR____SIX______ONE__ or gp_EGW__ZERO____SIX____ZERO____FOUR____SEVEN______FOUR____SIX______ONE__ or gp_EGW__ZERO____FIVE____SEVEN____ZERO____SEVEN______FOUR____SIX______ONE__ or gp_EGW__ZERO____SIX____SIX____ONE____FOUR______FOUR____SIX______ONE__ or gp_EGW__ZERO____ZERO____SEVEN____EIGHT____THREE______FOUR____SIX______ONE__ or gp_EGV__NINE____THREE____EIGHT____SIX____ZERO______FOUR____SIX______ONE__ or gp_EGV__NINE____EIGHT____TWO____SIX____SIX______FOUR____SIX______ONE__ or gp_EGV__NINE____SIX____EIGHT____SEVEN____FIVE______FOUR____SIX______ONE__ or gp_EGW__ZERO____SEVEN____FIVE____SIX____ONE______FOUR____SIX______ONE__ or gp_EGV__NINE____FIVE____ONE____ZERO____FIVE______FOUR____SIX______ONE__ or gp_EGW__ZERO____ZERO____FOUR____EIGHT____FIVE______FOUR____SIX______ONE__ or gp_EGW__ONE____THREE____SEVEN____SEVEN____THREE______FOUR____SIX______ONE__ or gp_EGW__ZERO____SEVEN____SEVEN____THREE____ONE______FOUR____SIX______ONE__ or gp_EGV__NINE____ONE____EIGHT____FIVE____NINE______FOUR____SIX______ONE__ or gp_EGW__ONE____FOUR____ZERO____THREE____FIVE______FOUR____SIX______ONE__ or gp_EGW__ZERO____FOUR____EIGHT____FOUR____SIX______FOUR____SIX______ONE__ or gp_EGW__ONE____ONE____SIX____NINE____ONE______FOUR____SIX______ONE__ or gp_EGV__NINE____TWO____NINE____NINE____ONE______FOUR____SIX______ONE__ or gp_EGW__ZERO____FOUR____FIVE____TWO____NINE______FOUR____SIX______ONE__ or gp_EGW__ZERO____TWO____NINE____SIX____THREE______FOUR____SIX______ONE__ or gp_EGV__NINE____FOUR____TWO____FIVE____FIVE______FOUR____SIX______ONE__ or gp_EGW__ZERO____ZERO____SIX____SEVEN____SEVEN______FOUR____SIX______ONE__ or gp_EGW__ONE____THREE____SIX____SIX____THREE______FOUR____SIX______ONE__ or gp_EGV__NINE____SEVEN____THREE____NINE____TWO______FOUR____SIX______ONE__ or gp_EGW__ZERO____ZERO____SIX____FIVE____FOUR______FOUR____SIX______ONE__ or gp_EGV__NINE____FIVE____ONE____SIX____TWO______FOUR____SIX______ONE__ or gp_EGV__NINE____FIVE____FIVE____NINE____THREE______FOUR____SIX______ONE__ or gp_EGV__NINE____NINE____EIGHT____SIX____TWO______FOUR____SIX______ONE__ or gp_EGV__NINE____FIVE____SIX____TWO____FIVE______FOUR____SIX______ONE__ or gp_EGV__NINE____ONE____EIGHT____ZERO____ZERO______FOUR____SIX______ONE__ or gp_EGW__ONE____ZERO____TWO____THREE____FIVE______FOUR____SIX______ONE__ or gp_EGW__ZERO____SEVEN____TWO____EIGHT____TWO______FOUR____SIX______ONE__ or gp_EGW__ZERO____THREE____THREE____FOUR____ZERO______FOUR____SIX______ONE__ or gp_EGW__ZERO____THREE____ZERO____SIX____THREE______FOUR____SIX______ONE__ or gp_EGW__ZERO____SEVEN____ONE____FOUR____ONE______FOUR____SIX______ONE__ or gp_EGW__ZERO____ZERO____NINE____FOUR____FIVE______FOUR____SIX______ONE__ or gp_EGV__NINE____FIVE____ZERO____ZERO____FIVE______FOUR____SIX______ONE__ or gp_EGW__ONE____TWO____SEVEN____EIGHT____ONE______FOUR____SIX______ONE__ or gp_EGW__ONE____TWO____EIGHT____EIGHT____SEVEN______FOUR____SIX______ONE__ or gp_EGV__NINE____ONE____FOUR____SIX____EIGHT______FOUR____SIX______ONE__ or gp_EGV__NINE____SEVEN____FIVE____TWO____THREE______FOUR____SIX______ONE__ or gp_EGV__NINE____NINE____FOUR____EIGHT____NINE______FOUR____SIX______ONE__ or gp_EGW__ZERO____ZERO____TWO____THREE____ONE______FOUR____SIX______ONE__ or gp_EGW__ZERO____SEVEN____ONE____FOUR____THREE______FOUR____SIX______ONE__ or gp_EGW__ZERO____FOUR____SEVEN____ONE____ONE______FOUR____SIX______ONE__ or gp_EGW__ZERO____THREE____ZERO____ZERO____NINE______FOUR____SIX______ONE__ or gp_EGV__NINE____THREE____NINE____FOUR____FIVE______FOUR____SIX______ONE__ or gp_EGV__NINE____ONE____FOUR____ZERO____FOUR______FOUR____SIX______ONE__ or gp_EGV__NINE____TWO____FIVE____SIX____SIX______FOUR____SIX______ONE__ or gp_EGW__ZERO____SIX____EIGHT____THREE____ONE______FOUR____SIX______ONE__ or gp_EGW__ONE____THREE____SEVEN____SIX____EIGHT______FOUR____SIX______ONE__ or gp_EGW__ZERO____TWO____TWO____ZERO____ZERO______FOUR____SIX______ONE__ or gp_EGW__ZERO____EIGHT____NINE____SEVEN____ONE______FOUR____SIX______ONE__ or gp_EGW__ZERO____SEVEN____SIX____ONE____SIX______FOUR____SIX______ONE__ or gp_EGV__NINE____SIX____FOUR____SEVEN____ONE______FOUR____SIX______ONE__ or gp_EGW__ONE____ONE____EIGHT____FIVE____SIX______FOUR____SIX______ONE__ or gp_EGW__ZERO____ONE____THREE____TWO____EIGHT______FOUR____SIX______ONE__ or gp_EGW__ONE____FOUR____TWO____ONE____FIVE______FOUR____SIX______ONE__ or gp_EGW__ZERO____EIGHT____TWO____THREE____FIVE______FOUR____SIX______ONE__ or gp_EGV__NINE____FIVE____SEVEN____FIVE____ONE______FOUR____SIX______ONE__ or gp_EGW__ZERO____FOUR____TWO____FOUR____SEVEN______FOUR____SIX______ONE__ or gp_EGW__ZERO____SIX____TWO____TWO____FOUR______FOUR____SIX______ONE__ or gp_EGW__ZERO____SEVEN____TWO____SIX____ZERO______FOUR____SIX______ONE__ or gp_EGV__NINE____ONE____EIGHT____SIX____ONE______FOUR____SIX______ONE__ or gp_EGW__ZERO____SEVEN____EIGHT____FIVE____SEVEN______FOUR____SIX______ONE__ or gp_EGW__ZERO____SIX____NINE____TWO____FOUR______FOUR____SIX______ONE__ or gp_EGW__ONE____TWO____SIX____ZERO____NINE______FOUR____SIX______ONE__ or gp_EGW__ONE____ONE____FIVE____ZERO____SIX______FOUR____SIX______ONE__ or gp_EGW__ONE____ZERO____EIGHT____SIX____NINE______FOUR____SIX______ONE__ or gp_EGW__ONE____FOUR____SIX____ONE____FOUR______FOUR____SIX______ONE__ or gp_EGW__ONE____ZERO____THREE____THREE____TWO______FOUR____SIX______ONE__ or gp_EGV__NINE____THREE____TWO____SEVEN____NINE______FOUR____SIX______ONE__ or gp_EGW__ZERO____NINE____SEVEN____FIVE____SEVEN______FOUR____SIX______ONE__ or gp_EGV__NINE____FIVE____SIX____FOUR____ZERO______FOUR____SIX______ONE__ or gp_EGV__NINE____SEVEN____FIVE____FOUR____THREE______FOUR____SIX______ONE__ or gp_EGW__ZERO____ZERO____SIX____NINE____FOUR______FOUR____SIX______ONE__ or gp_EGW__ZERO____ONE____NINE____EIGHT____FOUR______FOUR____SIX______ONE__ or gp_EGW__ONE____ZERO____ZERO____TWO____TWO______FOUR____SIX______ONE__ or gp_EGW__ONE____FOUR____SIX____EIGHT____FIVE______FOUR____SIX______ONE__ or gp_EGV__NINE____ONE____THREE____SIX____ONE______FOUR____SIX______ONE__ or gp_EGV__NINE____THREE____ONE____TWO____TWO______FOUR____SIX______ONE__ or gp_EGW__ONE____FOUR____ZERO____ONE____SEVEN______FOUR____SIX______ONE__ or gp_EGW__ZERO____TWO____SEVEN____SIX____SIX______FOUR____SIX______ONE__ or gp_EGW__ZERO____FOUR____EIGHT____FIVE____TWO______FOUR____SIX______ONE__ or gp_EGW__ZERO____EIGHT____TWO____FOUR____NINE______FOUR____SIX______ONE__ or gp_EGV__NINE____NINE____ONE____SEVEN____TWO______FOUR____SIX______ONE__ or gp_EGW__ZERO____NINE____FOUR____SEVEN____ONE______FOUR____SIX______ONE__ or gp_EGW__ZERO____EIGHT____ZERO____THREE____ONE______FOUR____SIX______ONE__ or gp_EGW__ZERO____FOUR____SEVEN____NINE____EIGHT______FOUR____SIX______ONE__ or gp_EGW__ZERO____SIX____SIX____ONE____SIX______FOUR____SIX______ONE__ or gp_EGW__ONE____ZERO____SEVEN____THREE____FIVE______FOUR____SIX______ONE__ or gp_EGW__ZERO____ZERO____SEVEN____SEVEN____NINE______FOUR____SIX______ONE__ or gp_EGW__ZERO____SIX____SIX____NINE____FIVE______FOUR____SIX______ONE__ or gp_EGV__NINE____THREE____SIX____TWO____SIX______FOUR____SIX______ONE__ or gp_EGV__NINE____EIGHT____ZERO____ONE____FIVE______FOUR____SIX______ONE__ or gp_EGV__NINE____SIX____TWO____FOUR____TWO______FOUR____SIX______ONE__ or gp_EGW__ZERO____EIGHT____ONE____NINE____THREE______FOUR____SIX______ONE__ or gp_EGW__ZERO____NINE____TWO____NINE____TWO______FOUR____SIX______ONE__ or gp_EGW__ONE____ZERO____THREE____FOUR____TWO______FOUR____SIX______ONE__ or gp_EGW__ZERO____THREE____FIVE____THREE____ZERO______FOUR____SIX______ONE__ or gp_EGV__NINE____EIGHT____TWO____SEVEN____SEVEN______FOUR____SIX______ONE__ or gp_EGW__ZERO____SIX____THREE____TWO____FOUR______FOUR____SIX______ONE__ or gp_EGW__ONE____FOUR____NINE____FIVE____FOUR______FOUR____SIX______ONE__ or gp_EGW__ZERO____ONE____THREE____FOUR____FOUR______FOUR____SIX______ONE__ or gp_EGV__NINE____TWO____ZERO____THREE____SIX______FOUR____SIX______ONE__ or gp_EGV__NINE____TWO____NINE____EIGHT____THREE______FOUR____SIX______ONE__ or gp_EGW__ZERO____THREE____ONE____ZERO____NINE______FOUR____SIX______ONE__ or gp_EGV__NINE____THREE____FIVE____ONE____FOUR______FOUR____SIX______ONE__ or gp_EGV__NINE____ONE____SEVEN____SEVEN____THREE______FOUR____SIX______ONE__ or gp_EGW__ZERO____NINE____THREE____TWO____NINE______FOUR____SIX______ONE__ or gp_EGW__ZERO____SEVEN____ONE____FIVE____FIVE______FOUR____SIX______ONE__ or gp_EGW__ZERO____SEVEN____ZERO____ONE____THREE______FOUR____SIX______ONE__ or gp_EGW__ONE____THREE____THREE____ZERO____SIX______FOUR____SIX______ONE__ or gp_EGV__NINE____EIGHT____FIVE____FOUR____THREE______FOUR____SIX______ONE__ or gp_EGW__ZERO____SEVEN____EIGHT____ONE____SIX______FOUR____SIX______ONE__ or gp_EGV__NINE____TWO____ZERO____FIVE____ZERO______FOUR____SIX______ONE__ or gp_EGV__NINE____EIGHT____THREE____NINE____EIGHT______FOUR____SIX______ONE__ or gp_EGV__NINE____THREE____ONE____ZERO____FOUR______FOUR____SIX______ONE__ or gp_EGV__NINE____THREE____NINE____FIVE____THREE______FOUR____SIX______ONE__ or gp_EGV__NINE____FIVE____SIX____EIGHT____FIVE______FOUR____SIX______ONE__ or gp_EGW__ZERO____SIX____NINE____ONE____ZERO______FOUR____SIX______ONE__ or gp_EGW__ZERO____EIGHT____FIVE____THREE____THREE______FOUR____SIX______ONE__ or gp_EGW__ONE____FOUR____EIGHT____ONE____ONE______FOUR____SIX______ONE__ or gp_EGV__NINE____SEVEN____THREE____ONE____NINE______FOUR____SIX______ONE__ or gp_EGW__ZERO____SIX____ZERO____FOUR____NINE______FOUR____SIX______ONE__ or gp_EGW__ZERO____SEVEN____ZERO____FIVE____FOUR______FOUR____SIX______ONE__ or gp_EGV__NINE____SIX____TWO____EIGHT____EIGHT______FOUR____SIX______ONE__ or gp_EGW__ZERO____NINE____FIVE____ONE____THREE______FOUR____SIX______ONE__ or gp_EGW__ZERO____SEVEN____SIX____FOUR____FIVE______FOUR____SIX______ONE__ or gp_EGW__ZERO____TWO____TWO____FIVE____NINE______FOUR____SIX______ONE__ or gp_EGV__NINE____NINE____NINE____SIX____ONE______FOUR____SIX______ONE__ or gp_EGV__NINE____SIX____THREE____FIVE____TWO______FOUR____SIX______ONE__ or gp_EGV__NINE____EIGHT____SEVEN____ONE____SIX______FOUR____SIX______ONE__ or gp_EGW__ONE____TWO____FIVE____ONE____FIVE______FOUR____SIX______ONE__ or gp_EGW__ONE____TWO____TWO____ONE____ONE______FOUR____SIX______ONE__ or gp_EGW__ZERO____ONE____SIX____EIGHT____FIVE______FOUR____SIX______ONE__ or gp_EGW__ZERO____ZERO____ZERO____FOUR____NINE______FOUR____SIX______ONE__ or gp_EGW__ONE____ZERO____SEVEN____THREE____NINE______FOUR____SIX______ONE__ or gp_EGV__NINE____ONE____EIGHT____EIGHT____FIVE______FOUR____SIX______ONE__ or gp_EGW__ZERO____SEVEN____ONE____EIGHT____FOUR______FOUR____SIX______ONE__ or gp_EGV__NINE____NINE____TWO____THREE____EIGHT______FOUR____SIX______ONE__ or gp_EGW__ZERO____TWO____NINE____ZERO____EIGHT______FOUR____SIX______ONE__ or gp_EGW__ZERO____ZERO____SEVEN____FIVE____SIX______FOUR____SIX______ONE__ or gp_EGW__ZERO____SEVEN____FOUR____SIX____EIGHT______FOUR____SIX______ONE__ or gp_EGV__NINE____FOUR____FOUR____FIVE____SIX______FOUR____SIX______ONE__ or gp_EGW__ONE____ONE____THREE____ZERO____ONE______FOUR____SIX______ONE__ or gp_EGW__ZERO____SIX____FIVE____NINE____SIX______FOUR____SIX______ONE__ or gp_EGW__ZERO____EIGHT____FOUR____ZERO____THREE______FOUR____SIX______ONE__ or gp_EGW__ZERO____FOUR____FOUR____FIVE____ONE______FOUR____SIX______ONE__ or
(continued) gp_EGW__ONE____THREE____ONE____EIGHT____FIVE______FOUR____SIX______ONE__ or gp_EGV__NINE____ONE____FOUR____EIGHT____ZERO______FOUR____SIX______ONE__ or gp_EGW__ZERO____ZERO____TWO____EIGHT____ONE______FOUR____SIX______ONE__ | -
CDP reductase | CDP + a reduced thioredoxin → dCDP + an oxidized thioredoxin + H2O | cytosol | - | gp_EGV__NINE____SIX____TWO____NINE____ZERO______FOUR____SIX______ONE__ or gp_EGW__ZERO____NINE____NINE____EIGHT____SEVEN______FOUR____SIX______ONE__ or gp_EGW__ZERO____ZERO____ZERO____ONE____FIVE______FOUR____SIX______ONE__ or gp_EGW__ZERO____NINE____FIVE____SIX____FIVE______FOUR____SIX______ONE__ | -
dCDP kinase | dCDP + ATP → dCTP + ADP | cytosol | - | gp_EGV__NINE____THREE____FIVE____EIGHT____EIGHT______FOUR____SIX______ONE__ or gp_EGW__ZERO____FOUR____FOUR____TWO____FIVE______FOUR____SIX______ONE__ or gp_EGW__ONE____ONE____TWO____SIX____ONE______FOUR____SIX______ONE__ or gp_EGV__NINE____FIVE____ZERO____FIVE____TWO______FOUR____SIX______ONE__ or gp_EGW__ONE____ONE____ZERO____ZERO____NINE______FOUR____SIX______ONE__ or gp_EGW__ZERO____SIX____ZERO____SEVEN____EIGHT______FOUR____SIX______ONE__ or gp_EGW__ZERO____EIGHT____TWO____SIX____EIGHT______FOUR____SIX______ONE__ or gp_EGW__ZERO____SEVEN____SIX____SEVEN____FOUR______FOUR____SIX______ONE__ or gp_EGW__ZERO____FOUR____THREE____SIX____FIVE______FOUR____SIX______ONE__ or gp_EGW__ZERO____THREE____FOUR____SEVEN____SEVEN______FOUR____SIX______ONE__ or gp_EGW__ZERO____EIGHT____TWO____SIX____SEVEN______FOUR____SIX______ONE__ or gp_EGV__NINE____EIGHT____SEVEN____FOUR____SEVEN______FOUR____SIX______ONE__ or gp_EGV__NINE____NINE____SEVEN____FIVE____ONE______FOUR____SIX______ONE__ or gp_EGW__ZERO____ONE____TWO____FIVE____FIVE______FOUR____SIX______ONE__ or gp_EGV__NINE____EIGHT____EIGHT____FIVE____THREE______FOUR____SIX______ONE__ or gp_EGW__ZERO____TWO____ZERO____EIGHT____SEVEN______FOUR____SIX______ONE__ or gp_EGW__ZERO____TWO____SIX____SIX____ZERO______FOUR____SIX______ONE__ or gp_EGW__ZERO____FIVE____FOUR____SIX____SEVEN______FOUR____SIX______ONE__ or gp_EGW__ONE____THREE____NINE____THREE____THREE______FOUR____SIX______ONE__ or gp_EGV__NINE____TWO____ONE____FOUR____TWO______FOUR____SIX______ONE__ | -

Subsystem: pyrimidine deoxyribonucleotides de novo biosynthesis IV